SRR9206028.asm1 (Gibbons-Lab/2021_microbiome_course_data): Alternate Carbon Metabolism
Organism: an organism or community that the file does not name
132 reactions and 124 genes.
The model file names no subsystems; reactions are grouped by the subsystem or pathway that their identifiers have in BiGG, VMH, KEGG or MetaCyc, so a group may be only a fragment of its pathway.

1. S-Propane-1,2-diol facilitated transport
   (S)-Propane-1,2-diol [extracellular space] ⇌ (S)-Propane-1,2-diol [cytosol]
   Genes: k141_88_58
   MetaNetX MNXR94684

2. Lacaldehyde reductase (S-propane-1,2-diol forming), EC 1.1.1.77
   H+ + L-Lactaldehyde + Nicotinamide adenine dinucleotide - reduced ⇌ (S)-Propane-1,2-diol + Nicotinamide adenine dinucleotide  (cytosol)
   Genes: k141_115_419
   Rhea 15933, 15934; KEGG R02258; MetaNetX MNXR95714

3. 1,3-propanediol dehydrogenase
   3-Hydroxypropanal + H+ + Nicotinamide adenine dinucleotide phosphate - reduced ⇌ 1,3-Propanediol + Nicotinamide adenine dinucleotide phosphate  (cytosol)
   Genes: k141_58_90

4. 2-dehydro-D-gluconate reductase (NADH)
   2-Dehydro-D-gluconate + H+ + Nicotinamide adenine dinucleotide - reduced → D-Gluconate + Nicotinamide adenine dinucleotide  (cytosol)
   Genes: k141_102_334
   Rhea 27910, 27911; MetaNetX MNXR94783

5. 5-keto-D-gluconate 5-reductase
   D-Gluconate + Nicotinamide adenine dinucleotide ⇌ 5-Dehydro-D-gluconate + H+ + Nicotinamide adenine dinucleotide - reduced  (cytosol)
   Genes: k141_98_133

6. 5-dehydro-D-gluconate reductase, EC 1.1.1.69
   5-Dehydro-D-gluconate + H+ + Nicotinamide adenine dinucleotide phosphate - reduced → D-Gluconate + Nicotinamide adenine dinucleotide phosphate  (cytosol)
   Genes: k141_98_133
   Rhea 23936, 23937; KEGG R01740; MetaNetX MNXR95065

7. Gluconokinase, EC 2.7.1.12
   ATP + D-Gluconate → 6-Phospho-D-gluconate + ADP + H+  (cytosol)
   Genes: k141_75_9
   Rhea 19433, 19434; KEGG R01737; MetaNetX MNXR100390

8. L-idonate 5-dehydrogenase, EC 1.1.1.264, 1.1.1.366
   5-Dehydro-D-gluconate + H+ + Nicotinamide adenine dinucleotide - reduced ⇌ L-Idonate + Nicotinamide adenine dinucleotide  (cytosol)
   Rhea 21172, 21173; KEGG R05683; MetaNetX MNXR100801

9. 2-dehydro-D-gluconate reductase (NADPH), EC 1.1.1.215
   2-Dehydro-D-gluconate + H+ + Nicotinamide adenine dinucleotide phosphate - reduced → D-Gluconate + Nicotinamide adenine dinucleotide phosphate  (cytosol)
   Genes: k141_102_334
   Rhea 16653, 16654; KEGG R01739; MetaNetX MNXR94784

10. Alpha-amylase
   1,4-alpha-D-glucan → Maltohexaose  (cytosol)
   Genes: k141_88_44
   MetaNetX MNXR95153

11. Amylomaltase (maltohexaose), EC 2.4.1.25
   Maltose + Maltohexaose → D-Glucose + Maltoheptaose  (cytosol)
   Genes: k141_110_178
   MetaNetX MNXR95803

12. Xylose isomerase, EC 5.3.1.5
   D-Glucose ⇌ D-Fructose  (cytosol)
   Genes: k141_55_146
   Rhea 28546, 28547; KEGG R00307; MetaNetX MNXR105254

13. Hexokinase (D-fructose:ATP), EC 2.7.1.1, 2.7.1.4
   ATP + D-Fructose → ADP + D-Fructose 6-phosphate + H+  (cytosol)
   Genes: k141_110_295 or k141_18_362 or k141_49_28 or k141_62_12 or k141_96_116
   KEGG R00867; MetaNetX MNXR100614

14. D-fructose 6-phosphate phosphatase
   D-Fructose 6-phosphate + H2O → D-Fructose + Phosphate  (cytosol)
   Genes: k141_115_2 or k141_88_36
   MetaNetX MNXR99077

15. Mannose-6-phosphate isomerase, EC 5.3.1.8
   D-Mannose 6-phosphate ⇌ D-Fructose 6-phosphate  (cytosol)
   Genes: k141_120_95 or k141_31_73 or k141_58_154
   KEGG R01819; MetaNetX MNXR101382

16. Maltodextrin glucosidase (maltoheptaose), EC 3.2.1.20
   H2O + Maltoheptaose → D-Glucose + Maltohexaose  (cytosol)
   Genes: k141_18_97 or k141_88_44
   MetaNetX MNXR101623

17. Maltodextrin glucosidase (maltohexaose), EC 3.2.1.20
   H2O + Maltohexaose → D-Glucose + Maltopentaose  (cytosol)
   Genes: k141_18_97 or k141_88_44
   MetaNetX MNXR101622

18. Amylomaltase (maltopentaose), EC 2.4.1.25
   Maltose + Maltopentaose → D-Glucose + Maltohexaose  (cytosol)
   Genes: k141_110_178
   MetaNetX MNXR95802

19. Maltodextrin phosphorylase (maltohexaose), EC 2.4.1.1
   Maltohexaose + Phosphate ⇌ D-Glucose 1-phosphate + Maltopentaose  (cytosol)
   Genes: k141_58_9
   Rhea 29683, 29684; MetaNetX MNXR101633

20. Maltodextrin phosphorylase (maltopentaose), EC 2.4.1.1
   Maltopentaose + Phosphate ⇌ D-Glucose 1-phosphate + Maltotetraose  (cytosol)
   Genes: k141_58_9
   Rhea 29647, 29648; MetaNetX MNXR101632

21. Maltodextrin phosphorylase (maltoheptaose), EC 2.4.1.1
   Maltoheptaose + Phosphate ⇌ D-Glucose 1-phosphate + Maltohexaose  (cytosol)
   Genes: k141_58_9
   MetaNetX MNXR101634

22. Phosphoglucomutase, EC 5.4.2.2, 5.4.2.5, 5.4.2.8
   D-Glucose 1-phosphate ⇌ D-Glucose 6-phosphate  (cytosol)
   Genes: k141_110_279 or k141_115_80 or k141_32_28 or k141_61_49 or k141_66_169
   KEGG R08639; MetaNetX MNXR102548

23. Alpha,alpha-trehalose-phosphate synthase (UDP-forming), EC 2.4.1.15
   D-Glucose 6-phosphate + UDPglucose → H+ + Alpha,alpha'-Trehalose 6-phosphate + UDP  (cytosol)
   Genes: k141_57_18
   Rhea 18889, 18890; KEGG R00836, R06043; MetaNetX MNXR143415

24. Trehalose-6-phosphate hydrolase, EC 3.2.1.122, 3.2.1.93
   H2O + Alpha,alpha'-Trehalose 6-phosphate → D-Glucose 6-phosphate + D-Glucose  (cytosol)
   Genes: k141_115_348 or k141_120_71
   Rhea 23008, 23009; KEGG R00837, R06113; MetaNetX MNXR104925

25. Trehalose-phosphatase, EC 3.1.3.12
   H2O + Alpha,alpha'-Trehalose 6-phosphate → Phosphate + Trehalose  (cytosol)
   Genes: k141_115_313 or k141_57_18
   Rhea 23420, 23421; KEGG R02778, R06228; MetaNetX MNXR104926

26. Maltose trehalose isomerase, EC 5.4.99.16
   Trehalose ⇌ Maltose  (cytosol)
   Genes: k141_120_71
   Rhea 15145, 15146; KEGG R01557, R06218; MetaNetX MNXR101757

27. Amylomaltase (maltotriose), EC 2.4.1.25
   Maltose + Maltotriose → D-Glucose + Maltotetraose  (cytosol)
   Genes: k141_110_178
   MetaNetX MNXR95800

28. Amylomaltase (maltotetraose), EC 2.4.1.25
   Maltose + Maltotetraose → D-Glucose + Maltopentaose  (cytosol)
   Genes: k141_110_178
   MetaNetX MNXR95801

29. Maltodextrin glucosidase (maltopentaose), EC 3.2.1.20, 3.2.1.74
   H2O + Maltopentaose → D-Glucose + Maltotetraose  (cytosol)
   Genes: k141_18_97 or k141_88_44
   MetaNetX MNXR101621

30. Maltodextrin glucosidase (maltotetraose)
   H2O + Maltotetraose → D-Glucose + Maltotriose  (cytosol)
   Genes: k141_18_97 or k141_88_43 or k141_88_44
   MetaNetX MNXR101620

31. Maltodextrin glucosidase (maltotriose), EC 3.2.1.20
   H2O + Maltotriose → D-Glucose + Maltose  (cytosol)
   Genes: k141_18_97 or k141_66_72 or k141_88_43 or k141_88_44
   MetaNetX MNXR101619

32. N-acetylmuramate 6-phosphate hydrolase, EC 4.2.1.126
   N-acetylmuramate 6-phosphate + H2O → N-Acetyl-D-glucosamine 6-phosphate + D-Lactate  (cytosol)
   Genes: k141_115_267
   Rhea 26410, 26411; KEGG R08555; MetaNetX MNXR95273

33. N-acetylglucosamine-6-phosphate deacetylase, EC 3.5.1.25
   N-Acetyl-D-glucosamine 6-phosphate + H2O → Acetate + D-Glucosamine 6-phosphate  (cytosol)
   Genes: k141_105_97 or k141_105_98 or k141_115_220
   Rhea 22936, 22937; KEGG R02059; MetaNetX MNXR95528

34. Glucosamine-6-phosphate deaminase, EC 3.5.99.6
   D-Glucosamine 6-phosphate + H2O → D-Fructose 6-phosphate + Ammonium  (cytosol)
   Genes: k141_66_15
   KEGG R00765; MetaNetX MNXR99905

35. N-acetylmannosamine 6-phosphate epimerase, EC 5.1.3.9
   N-Acetyl-D-mannosamine 6-phosphate ⇌ N-Acetyl-D-glucosamine 6-phosphate  (cytosol)
   Rhea 25257, 25258; KEGG R02087; MetaNetX MNXR95804

36. N-Acetylneuraminate lyase, EC 4.1.3.3
   N-Acetylneuraminate → N-Acetyl-D-mannosamine + Pyruvate  (cytosol)
   Genes: k141_47_140
   Rhea 23296, 23297; KEGG R01811; MetaNetX MNXR95296

37. N-acetyl-D-mannosamine kinase, EC 2.7.1.60
   N-Acetyl-D-mannosamine + ATP → N-Acetyl-D-mannosamine 6-phosphate + ADP + H+  (cytosol)
   Genes: k141_18_36 or k141_49_28
   Rhea 25253, 25254; KEGG R02705; MetaNetX MNXR95805

38. 2-dehydro-3-deoxy-6-phosphogalactonate aldolase, EC 4.1.2.21, 4.1.2.55
   2-Dehydro-3-deoxy-D-galactonate 6-phosphate ⇌ Glyceraldehyde 3-phosphate + Pyruvate  (cytosol)
   Rhea 24464, 24465; KEGG R01064; MetaNetX MNXR97220

39. Tagatose-bisphosphate aldolase, EC 4.1.2.40
   D-Tagatose 1,6-biphosphate ⇌ Dihydroxyacetone phosphate + Glyceraldehyde 3-phosphate  (cytosol)
   Genes: k141_120_38
   Rhea 22948, 22949; KEGG R01069; MetaNetX MNXR104798

40. Alkaline phosphatase, EC 3.1.3.1, 3.1.3.2
   Dihydroxyacetone phosphate + H2O → Dihydroxyacetone + Phosphate  (cytosol)
   Genes: k141_115_350 or k141_44_43
   Rhea 51728, 51729; KEGG R01010; MetaNetX MNXR95764

41. Dihydroxyacetone phosphotransferase, EC 2.7.1.121
   Dihydroxyacetone + Phosphoenolpyruvate → Dihydroxyacetone phosphate + Pyruvate  (cytosol)
   Genes: k141_58_255
   Rhea 18381, 18382; KEGG R01012; MetaNetX MNXR97364

42. L-fuculose 1-phosphate aldolase, EC 4.1.2.17
   L-Fuculose 1-phosphate ⇌ Dihydroxyacetone phosphate + L-Lactaldehyde  (cytosol)
   Genes: k141_31_83
   Rhea 12933, 12934; KEGG R02262; MetaNetX MNXR99470

43. Glycerol-3-phosphate dehydrogenase (NADP), EC 1.1.1.94
   Glycerol 3-phosphate + Nicotinamide adenine dinucleotide phosphate ⇌ Dihydroxyacetone phosphate + H+ + Nicotinamide adenine dinucleotide phosphate - reduced  (cytosol)
   Genes: k141_110_283
   Rhea 11096, 11097; KEGG R00844; MetaNetX MNXR99877

44. Rhamnulose-1-phosphate aldolase, EC 4.1.2.19
   L-Rhamnulose 1-phosphate ⇌ Dihydroxyacetone phosphate + L-Lactaldehyde  (cytosol)
   Genes: k141_115_415 or k141_115_418
   Rhea 19689, 19690; KEGG R02263; MetaNetX MNXR104043

45. Methylisocitrate lyase, EC 4.1.3.30
   Methylisocitrate ⇌ Pyruvate + Succinate  (cytosol)
   Rhea 16809, 16810; KEGG R00409; MetaNetX MNXR101415

46. 3-oxoacid CoA-transferase (Succinyl-CoA: 3-methylbutanoate)
   3-Methylbutanoic acid + Succinyl-CoA ⇌ Isovaleryl-CoA + Succinate  (cytosol)
   Genes: k141_98_94
   MetaNetX MNXR102149

47. 3-Methylbutanoyl-CoA:(acceptor) 2,3-oxidoreductase, EC 1.3.8.4, 1.3.8.7, 1.3.99.10
   Flavin adenine dinucleotide oxidized + Isovaleryl-CoA ⇌ 3-Methylbut-2-enoyl-CoA + Flavin adenine dinucleotide reduced  (cytosol)
   Rhea 12276, 12277; KEGG R04095; MetaNetX MNXR95318

48. Propanoyl-CoA: succinate CoA-transferase, EC 2.8.3.1
   Propanoyl-CoA + Succinate → Propionate (n-C3:0) + Succinyl-CoA  (cytosol)
   Genes: k141_98_94
   MetaNetX MNXR103103

49. Acetate-CoA ligase (ADP-forming), EC 6.2.1.13
   ATP + Coenzyme A + Propionate (n-C3:0) → ADP + Phosphate + Propanoyl-CoA  (cytosol)
   Genes: k141_115_407
   MetaNetX MNXR95221

50. 2-methylcitrate synthase, EC 2.3.3.5
   H2O + Oxaloacetate + Propanoyl-CoA → 2-Methylcitrate + Coenzyme A + H+  (cytosol)
   Genes: k141_48_135
   Rhea 23780, 23781; KEGG R00931; MetaNetX MNXR101417

51. 2-methylcitrate dehydratase, EC 4.2.1.79
   2-Methylcitrate → Cis-2-Methylaconitate + H2O  (cytosol)
   Rhea 17725, 17726; KEGG R04424; MetaNetX MNXR101413

52. 2-methylisocitrate dehydratase, EC 4.2.1.99
   Cis-2-Methylaconitate + H2O ⇌ Methylisocitrate  (cytosol)
   Genes: k141_48_137
   Rhea 17941, 17942; KEGG R04425; MetaNetX MNXR101580

53. Phosphate acetyltransferase, EC 2.3.1.222, 2.3.1.8
   Phosphate + Propanoyl-CoA → Coenzyme A + Propanoyl phosphate  (cytosol)
   Genes: k141_115_312 or k141_48_52
   Rhea 28046, 28047; KEGG R00921; MetaNetX MNXR102416

54. Propionate kinase, EC 2.7.2.15
   ADP + Propanoyl phosphate ⇌ ATP + Propionate (n-C3:0)  (cytosol)
   Genes: k141_115_313
   MetaNetX MNXR95897

55. Methylmalonyl-CoA mutase
   Succinyl-CoA → (S)-Methylmalonyl-CoA  (cytosol)
   Genes: k141_48_166
   MetaNetX MNXR101660

56. Methylmalonyl-CoA decarboxylase, EC 4.1.1.41, 4.1.1.9
   H+ + (S)-Methylmalonyl-CoA → CO2 + Propanoyl-CoA  (cytosol)
   Genes: k141_120_43
   Rhea 21396, 21397; KEGG R00923; MetaNetX MNXR101656

57. Methylmalonyl-CoA epimerase, EC 5.1.99.1
   (R)-Methylmalonyl-CoA ⇌ (S)-Methylmalonyl-CoA  (cytosol)
   Genes: k141_120_44
   Rhea 20553, 20554; KEGG R02765; MetaNetX MNXR101657

58. Methylmalonyl-CoA mutase, EC 5.4.99.2
   Succinyl-CoA → (R)-Methylmalonyl-CoA  (cytosol)
   Genes: k141_48_166 or (k141_48_166 and k141_48_167)
   Rhea 22888, 22889; KEGG R00833; MetaNetX MNXR101661

59. Alcohol dehydrogenase (glycerol), EC 1.1.1.21, 1.1.1.72
   D-Glyceraldehyde + H+ + Nicotinamide adenine dinucleotide - reduced ⇌ Glycerol + Nicotinamide adenine dinucleotide  (cytosol)
   Genes: k141_115_237 or k141_115_419 or k141_27_32 or k141_95_20
   Rhea 30027, 30028; KEGG R01036; MetaNetX MNXR95709

60. Glycerol kinase, EC 2.7.1.30
   ATP + Glycerol → ADP + Glycerol 3-phosphate + H+  (cytosol)
   Genes: k141_58_20 or k141_75_9
   Rhea 21644, 21645; KEGG R00847; MetaNetX MNXR100348

61. Glycerol-3-phosphatase, EC 3.1.3.2, 3.1.3.21
   Glycerol 3-phosphate + H2O → Glycerol + Phosphate  (cytosol)
   Genes: k141_88_36
   KEGG R00841; MetaNetX MNXR99894

62. Alcohol dehydrogenase (butanol), EC 1.1.1.-
   Butanol + Nicotinamide adenine dinucleotide ⇌ Butanal + H+ + Nicotinamide adenine dinucleotide - reduced  (cytosol)
   Genes: k141_115_419
   Rhea 33199, 33200; KEGG R03544; MetaNetX MNXR95728

63. Aldehyde dehydrogenase (butanal, NAD)
   Butanal + H2O + Nicotinamide adenine dinucleotide → Butyrate (n-C4:0) + 2 H+ + Nicotinamide adenine dinucleotide - reduced  (cytosol)
   MetaNetX MNXR95755

64. Aldehyde dehydrogenase (propanal, NADP)
   H2O + Nicotinamide adenine dinucleotide phosphate + Propanal → 2 H+ + Nicotinamide adenine dinucleotide phosphate - reduced + Propionate (n-C3:0)  (cytosol)
   Genes: k141_58_90
   MetaNetX MNXR95754

65. Altronate hydrolase, EC 4.2.1.7
   D-Altronate → 2-Dehydro-3-deoxy-D-gluconate + H2O  (cytosol)
   Genes: k141_58_39
   Rhea 15957, 15958; KEGG R01540; MetaNetX MNXR138045

66. 2-dehydro-3-deoxygluconokinase, EC 2.7.1.178, 2.7.1.45
   2-Dehydro-3-deoxy-D-gluconate + ATP → 2-Dehydro-3-deoxy-D-gluconate 6-phosphate + ADP + H+  (cytosol)
   Genes: k141_58_41
   Rhea 14797, 14798; KEGG R01541; MetaNetX MNXR138209

67. L-fucose isomerase, EC 5.3.1.3
   D Arabinose ⇌ D-Ribulose  (cytosol)
   Genes: k141_58_22
   Rhea 13849, 13850; KEGG R01577; MetaNetX MNXR95909

68. L-arabinose isomerase, EC 5.3.1.4, 5.3.1.5
   L-Arabinose ⇌ L-Ribulose  (cytosol)
   Genes: k141_31_84
   MetaNetX MNXR95922

69. L-ribulokinase (L-ribulose), EC 2.7.1.16
   ATP + L-Ribulose → ADP + H+ + L-Ribulose 5-phosphate  (cytosol)
   Genes: k141_31_85 or k141_55_147
   Rhea 22072, 22073; KEGG R02439; MetaNetX MNXR103433

70. L-ribulose-phosphate 4-epimerase, EC 5.1.3.4
   L-Ribulose 5-phosphate ⇌ D-Xylulose 5-phosphate  (cytosol)
   Genes: k141_31_83 or k141_66_173
   Rhea 22368, 22369; KEGG R05850; MetaNetX MNXR103434

71. 3,5-cyclic-nucleotide phosphodiesterase
   Cyclic diguanosine monophosphate + H2O → 5-Phosphoguanylyl(3->5)guanosine + H+  (cytosol)
   Genes: k141_102_129 or k141_120_93 or k141_18_27 or k141_47_17 or k141_57_11
   MetaNetX MNXR96524

72. 2,4-dihydroxyhept-2-ene-1,7-dioic acid aldolase, EC 4.1.2.52
   2,4-Dihydroxyhept-2-enedioate → Pyruvate + Succinic semialdehyde  (cytosol)
   KEGG R01647; MetaNetX MNXR138233

73. 2,5-diketo-D-gluconate reductase
   2,5-diketo-D-gluconate + H+ + Nicotinamide adenine dinucleotide phosphate - reduced → 2-Dehydro-L-gulonate + Nicotinamide adenine dinucleotide phosphate  (cytosol)
   Genes: k141_47_60 or k141_84_57
   MetaNetX MNXR97489

74. 2-Dehydro-L-gulonate reductase to gluconate (NADH)
   2-Dehydro-L-gulonate + H+ + Nicotinamide adenine dinucleotide - reduced → D-Gluconate + Nicotinamide adenine dinucleotide  (cytosol)
   Genes: k141_102_334
   MetaNetX MNXR94785

75. 2-Dehydro-L-gulonate reductase to gluconate (NADPH)
   2-Dehydro-L-gulonate + H+ + Nicotinamide adenine dinucleotide phosphate - reduced → D-Gluconate + Nicotinamide adenine dinucleotide phosphate  (cytosol)
   Genes: k141_102_334
   MetaNetX MNXR94786

76. 2-dehydro-L-gulonate reductase (NADH)
   2-Dehydro-L-gulonate + H+ + Nicotinamide adenine dinucleotide - reduced → L-Idonate + Nicotinamide adenine dinucleotide  (cytosol)
   Genes: k141_102_334
   MetaNetX MNXR94787

77. 2-dehydro-L-gulonate reductase (NADPH)
   2-Dehydro-L-gulonate + H+ + Nicotinamide adenine dinucleotide phosphate - reduced → L-Idonate + Nicotinamide adenine dinucleotide phosphate  (cytosol)
   Genes: k141_102_334
   MetaNetX MNXR94788

78. 2,5-diketo-D-gluconate reductase (NADH)
   2,5-diketo-D-gluconate + H+ + Nicotinamide adenine dinucleotide - reduced → 5-Dehydro-D-gluconate + Nicotinamide adenine dinucleotide  (cytosol)
   Genes: k141_102_334
   Rhea 30103, 30104; MetaNetX MNXR97490

79. 2,5-diketo-D-gluconate reductase (NADPH), EC 1.1.1.215
   2,5-diketo-D-gluconate + H+ + Nicotinamide adenine dinucleotide phosphate - reduced → 5-Dehydro-D-gluconate + Nicotinamide adenine dinucleotide phosphate  (cytosol)
   Genes: k141_102_334
   Rhea 27634, 27635; KEGG R08879; MetaNetX MNXR97491

80. Deoxyribokinase, EC 2.7.1.15
   ATP + Deoxyribose → 2-Deoxy-D-ribose 5-phosphate + ADP + H+  (cytosol)
   Genes: k141_18_362
   KEGG R02750; MetaNetX MNXR97781

81. Deoxyribose-phosphate aldolase, EC 4.1.2.4
   2-Deoxy-D-ribose 5-phosphate → Acetaldehyde + Glyceraldehyde 3-phosphate  (cytosol)
   Genes: k141_75_7 or k141_98_181
   Rhea 12821, 12822; KEGG R01066; MetaNetX MNXR97787

82. Aldehyde dehydrogenase (acetaldehyde, NADP), EC 1.2.1.-, 1.2.1.4, 1.2.1.5
   Acetaldehyde + H2O + Nicotinamide adenine dinucleotide phosphate → Acetate + 2 H+ + Nicotinamide adenine dinucleotide phosphate - reduced  (cytosol)
   Genes: k141_31_31 or k141_47_89 or k141_58_90
   Rhea 25298, 25299; KEGG R00711; MetaNetX MNXR95750

83. D(-)-tartrate dehydratase, EC 4.2.1.81
   D-tartrate → H2O + Oxaloacetate  (cytosol)
   Genes: k141_110_82
   Rhea 18289, 18290; KEGG R00340; MetaNetX MNXR97802

84. D-fructose 1-phosphate phosphatase
   D-Fructose 1-phosphate + H2O → D-Fructose + Phosphate  (cytosol)
   Genes: k141_115_2 or k141_88_36

85. L-fucose isomerase, EC 5.3.1.3
   L-Fucose ⇌ L-fuculose  (cytosol)
   Genes: k141_58_22
   MetaNetX MNXR99468

86. L-fuculokinase, EC 2.7.1.51
   ATP + L-fuculose → ADP + L-Fuculose 1-phosphate + H+  (cytosol)
   Rhea 12376, 12377; KEGG R03241; MetaNetX MNXR99469

87. Beta-fructofuranosidase, EC 3.2.1.26
   H2O + Sucrose 6-phosphate → D-Fructose + D-Glucose 6-phosphate  (cytosol)
   Genes: k141_62_15
   KEGG R03921; MetaNetX MNXR99590

88. Galactarate dehydratase, EC 4.2.1.42
   D-Galactarate → 5-Dehydro-4-deoxy-D-glucarate + H2O  (cytosol)
   Genes: k141_58_39 or k141_88_40
   Rhea 16005, 16006; KEGG R05608; MetaNetX MNXR99955

89. 5-dehydro-4-deoxyglucarate aldolase, EC 4.1.2.20
   5-Dehydro-4-deoxy-D-glucarate → 2-Hydroxy-3-oxopropanoate + Pyruvate  (cytosol)
   Rhea 27726, 27727; KEGG R02754; MetaNetX MNXR100219

90. Hydroxypyruvate isomerase, EC 5.3.1.22
   Hydroxypyruvate ⇌ 2-Hydroxy-3-oxopropanoate  (cytosol)
   Rhea 11952, 11953; KEGG R01394; MetaNetX MNXR100692

91. Galactonate dehydratase, EC 4.2.1.140, 4.2.1.6
   D-Galactonate → 2-Dehydro-3-deoxy-D-galactonate + H2O  (cytosol)
   Rhea 18649, 18650; KEGG R03033; MetaNetX MNXR99957

92. 2-dehydro-3-deoxygalactonokinase, EC 2.7.1.178, 2.7.1.58
   2-Dehydro-3-deoxy-D-galactonate + ATP → 2-Dehydro-3-deoxy-D-galactonate 6-phosphate + ADP + H+  (cytosol)
   Rhea 16525, 16526; KEGG R03387; MetaNetX MNXR97213

93. Aldose-1-epimerase, EC 5.1.3.3
   Beta D-Galactose → D-Galactose  (periplasm)
   Genes: k141_115_167
   Rhea 28675, 28676; MetaNetX MNXR99987

94. A-galactosidase (melibiose), EC 3.2.1.22
   H2O + Melibiose → D-Galactose + D-Glucose  (cytosol)
   Genes: k141_115_73 or k141_18_97 or k141_84_72 or k141_98_41
   MetaNetX MNXR138470

95. Galactokinase, EC 2.7.1.6
   ATP + D-Galactose ⇌ ADP + Alpha-D-Galactose 1-phosphate + H+  (cytosol)
   Genes: k141_31_76
   Rhea 13553, 13554; KEGG R01092; MetaNetX MNXR99985

96. Galactitol-1-phosphate dehydrogenase, EC 1.1.1.251
   Galactitol 1-phosphate + Nicotinamide adenine dinucleotide ⇌ H+ + Nicotinamide adenine dinucleotide - reduced + D-Tagatose 6-phosphate  (cytosol)
   Genes: k141_115_237
   KEGG R05571; MetaNetX MNXR100275

97. Phosphofructokinase, EC 2.7.1.11, 2.7.1.144, 2.7.1.56
   ATP + D-Tagatose 6-phosphate → ADP + H+ + D-Tagatose 1,6-biphosphate  (cytosol)
   Genes: k141_110_54 or k141_115_8 or k141_48_128
   Rhea 12420, 12421; KEGG R03236; MetaNetX MNXR102509

98. Glucuronate isomerase (D-galacturonate), EC 5.3.1.12
   D-Galacturonate ⇌ D-Tagaturonate  (cytosol)
   Genes: k141_55_126
   KEGG R01983; MetaNetX MNXR100469

99. Tagaturonate reductase, EC 1.1.1.58
   D-Altronate + Nicotinamide adenine dinucleotide ⇌ H+ + Nicotinamide adenine dinucleotide - reduced + D-Tagaturonate  (cytosol)
   Genes: k141_55_124
   Rhea 17813, 17814; KEGG R02555; MetaNetX MNXR104710

100. Hydroxypyruvate reductase (NADH), EC 1.1.1.26, 1.1.1.29, 1.1.1.81
   H+ + Hydroxypyruvate + Nicotinamide adenine dinucleotide - reduced → (R)-Glycerate + Nicotinamide adenine dinucleotide  (cytosol)
   Genes: k141_102_334 or k141_115_13 or k141_32_3 or k141_66_240
   Rhea 17905, 17906; KEGG R01388; MetaNetX MNXR100325

101. Hydroxypyruvate reductase (NADPH), EC 1.1.1.79, 1.1.1.81
   H+ + Hydroxypyruvate + Nicotinamide adenine dinucleotide phosphate - reduced → (R)-Glycerate + Nicotinamide adenine dinucleotide phosphate  (cytosol)
   Genes: k141_102_334 or k141_115_13
   Rhea 18657, 18658; KEGG R01392; MetaNetX MNXR100336

102. B-galactosidase, EC 3.2.1.108, 3.2.1.23
   H2O + Lactose → D-Galactose + D-Glucose  (cytosol)
   Genes: k141_102_36 or k141_115_193 or k141_119_8 or k141_120_107 or k141_18_399 or k141_82_28
   Rhea 10076, 10077; KEGG R01100, R06114; MetaNetX MNXR101000

103. B-galactosidase, EC 3.2.1.108, 3.2.1.23
   H2O + Lactose → D-Galactose + D-Glucose  (periplasm)
   Genes: k141_115_206 or k141_18_132 or k141_18_399
   Rhea 10076, 10077; KEGG R01100, R06114; MetaNetX MNXR101000

104. Lyxose isomerase, EC 5.3.1.-
   L-Lyxose → L-Xylulose  (cytosol)
   Genes: k141_115_416
   KEGG R01906; MetaNetX MNXR138561

105. L-xylulokinase, EC 2.7.1.53
   ATP + L-Xylulose → ADP + H+ + L-Xylulose 5-phosphate  (cytosol)
   Rhea 18869, 18870; KEGG R01901; MetaNetX MNXR138925

106. L-xylulose 5-phosphate 3-epimerase, EC 5.-.-.-, 5.1.3.22
   L-Xylulose 5-phosphate → L-Ribulose 5-phosphate  (cytosol)
   Rhea 18497, 18498; KEGG R03244; MetaNetX MNXR105224

107. Malate decarboxylating oxidoreductase (decarboxylating), EC 1.1.1.83
   D-Malate + Nicotinamide adenine dinucleotide → CO2 + Nicotinamide adenine dinucleotide - reduced + Pyruvate  (cytosol)
   Genes: k141_67_6
   Rhea 18365, 18366; KEGG R00215; MetaNetX MNXR101339

108. Mannonate oxidoreductase, EC 1.1.1.57
   D-Mannonate + Nicotinamide adenine dinucleotide ⇌ D-Fructuronate + H+ + Nicotinamide adenine dinucleotide - reduced  (cytosol)
   Genes: k141_95_94
   Rhea 15729, 15730; KEGG R02454; MetaNetX MNXR101389

109. Glucuronate isomerase (D-glucuronate), EC 5.3.1.12
   D-Glucuronate ⇌ D-Fructuronate  (cytosol)
   Genes: k141_55_126
   Rhea 13049, 13050; KEGG R01482; MetaNetX MNXR100468

110. 1-O-Methyl-Beta-D-glucuronidase
   H2O + 1-O-methyl-Beta-D-glucuronate → D-Glucuronate + Methanol  (cytosol)
   Genes: k141_18_317

111. Alcohol dehydrogenase (methanol), EC 1.1.1.244
   Methanol + Nicotinamide adenine dinucleotide ⇌ Formaldehyde + H+ + Nicotinamide adenine dinucleotide - reduced  (cytosol)
   Genes: k141_115_419 or k141_48_56
   Rhea 19401, 19402; KEGG R00605; MetaNetX MNXR95708

112. D-mannonate hydrolyase, EC 4.2.1.8
   D-Mannonate → 2-Dehydro-3-deoxy-D-gluconate + H2O  (cytosol)
   Genes: k141_47_88 or k141_84_19 or k141_84_53
   Rhea 20097, 20098; KEGG R05606; MetaNetX MNXR138624

113. 2-Oxobutanoate formate lyase, EC 2.3.1.54
   2-Oxobutanoate + Coenzyme A → Formate + Propanoyl-CoA  (cytosol)
   Genes: k141_102_126 or k141_88_82 or (k141_88_81 and k141_88_82)
   Rhea 28054, 28055; KEGG R06987; MetaNetX MNXR102135

114. Phosphoglycolate phosphatase, EC 3.1.3.18
   2-Phosphoglycolate + H2O → Glycolate + Phosphate  (cytosol)
   Genes: k141_105_76 or k141_33_11 or k141_61_49
   Rhea 14369, 14370; KEGG R01334; MetaNetX MNXR102543

115. Phosphomannomutase, EC 5.4.2.8
   D-Mannose 1-phosphate ⇌ D-Mannose 6-phosphate  (cytosol)
   Genes: k141_32_28 or k141_66_169
   Rhea 11140, 11141; KEGG R01818; MetaNetX MNXR101729

116. Mannose 6-phosphate phosphatase
   H2O + D-Mannose 6-phosphate → D-Mannose + Phosphate  (cytosol)
   Genes: k141_115_2 or k141_88_36
   Rhea 28554, 28555; MetaNetX MNXR101671

117. Hexokinase (D-mannose:ATP), EC 2.7.1.1, 2.7.1.7
   ATP + D-Mannose → ADP + H+ + D-Mannose 6-phosphate  (cytosol)
   Genes: k141_49_28 or k141_96_116
   Rhea 11028, 11029; KEGG R01326; MetaNetX MNXR95795

118. Propane-1,2-diol:NADP+ 1-oxidoreductase, EC 1.1.1
   H+ + D-Lactaldehyde + Nicotinamide adenine dinucleotide phosphate - reduced → (R)-Propane-1,2-diol + Nicotinamide adenine dinucleotide phosphate  (cytosol)
   Genes: k141_84_57
   MetaNetX MNXR103108

119. Phosphopentomutase, EC 5.4.2.2, 5.4.2.7
   Alpha-D-Ribose 1-phosphate ⇌ Alpha-D-Ribose 5-phosphate  (cytosol)
   Genes: k141_32_28 or k141_66_169
   MetaNetX MNXR103115

120. Ribose 5-phosphate phosphatase
   H2O + Alpha-D-Ribose 5-phosphate → Phosphate + D-Ribose  (cytosol)
   Genes: k141_115_2 or k141_88_36
   MetaNetX MNXR103410

121. Ribokinase, EC 2.7.1.15
   ATP + D-Ribose → ADP + H+ + Alpha-D-Ribose 5-phosphate  (cytosol)
   Genes: k141_18_362
   MetaNetX MNXR103431

122. L-rhamnose isomerase, EC 5.3.1.14
   L-Rhamnose ⇌ L-Rhamnulose  (cytosol)
   Genes: k141_115_416
   Rhea 23160, 23161; KEGG R02437; MetaNetX MNXR104038

123. Rhamnulokinase, EC 2.7.1.5
   ATP + L-Rhamnulose → ADP + H+ + L-Rhamnulose 1-phosphate  (cytosol)
   Genes: k141_115_415
   Rhea 20117, 20118; KEGG R03014; MetaNetX MNXR104039

124. Sucrose hydrolyzing enzyme, EC 2.4.1.10, 2.4.1.4, 2.4.1.9, 3.2.1.10, 3.2.1.20, 3.2.1.26, 3.2.1.48
   H2O + Sucrose → D-Fructose + D-Glucose  (cytosol)
   Genes: k141_62_15 or k141_88_44
   KEGG R00801, R06087; MetaNetX MNXR104638

125. UDPglucose 4-epimerase, EC 5.1.3.2
   UDPglucose ⇌ UDPgalactose  (cytosol)
   Genes: k141_102_130 or k141_58_133 or k141_58_188 or k141_58_213 or k141_58_230
   Rhea 22168, 22169; KEGG R00291; MetaNetX MNXR143428

126. UDP-D-glucuronate pyrophosphohydrolase (periplasm)
   H2O + UDP-D-glucuronate → D-Glucuronate 1-phosphate + 2 H+ + UMP  (periplasm)
   Genes: k141_18_33
   Rhea 29559, 29560; MetaNetX MNXR105055

127. Glucuronate 1-phosphate phosphatase (periplasm)
   D-Glucuronate 1-phosphate + H2O → D-Glucuronate + Phosphate  (periplasm)
   MetaNetX MNXR100480

128. Acyl-CoA dehydrogenase (pentanoyl-CoA)
   Flavin adenine dinucleotide oxidized + Pentanoyl-CoA ⇌ Flavin adenine dinucleotide reduced + Pent-2-enoyl-CoA  (cytosol)
   Genes: k141_107_24
   Rhea 43456, 43457; MetaNetX MNXR105196

129. Xylose isomerase, EC 5.3.1.5
   D-Xylose ⇌ D-Xylulose  (cytosol)
   Genes: k141_55_146
   Rhea 22816, 22817; KEGG R01432; MetaNetX MNXR105253

130. Xylulokinase, EC 2.7.1.17
   ATP + D-Xylulose → ADP + H+ + D-Xylulose 5-phosphate  (cytosol)
   Genes: k141_31_85 or k141_55_147 or k141_75_9
   Rhea 10964, 10965; KEGG R01639; MetaNetX MNXR105255

131. Phenylacetate-CoA ligase, EC 6.2.1.30
   ATP + Coenzyme A + Phenylacetic acid → AMP + Phenylacetyl-CoA + Diphosphate  (cytosol)
   Genes: k141_58_167
   Rhea 20956, 20957; KEGG R02539; MetaNetX MNXR102315

132. Phenylacetyl-CoA thioesterase
   H2O + Phenylacetyl-CoA → Coenzyme A + H+ + Phenylacetic acid  (cytosol)

Genes: k141_88_58, k141_58_90, k141_102_334, k141_98_133, k141_88_44, k141_115_407, k141_115_267, k141_47_140, k141_105_97, k141_105_98, k141_115_220, k141_115_419, k141_48_56, k141_115_237, k141_27_32, k141_95_20, k141_31_31, k141_47_89, k141_115_350, k141_44_43, k141_58_39, k141_110_178, k141_18_36, k141_49_28, k141_58_22, k141_31_84, k141_102_129, k141_120_93, k141_18_27, k141_47_17, k141_57_11, k141_58_41, k141_58_255, k141_47_60, k141_84_57, k141_18_362, k141_75_7, k141_98_181, k141_110_82, k141_115_2, k141_88_36, k141_31_83, k141_62_15, k141_110_283, k141_66_15, k141_88_40, k141_31_76, k141_115_167, k141_115_73, k141_18_97, k141_84_72, k141_98_41, k141_58_20, k141_75_9, k141_55_126, k141_96_116, k141_110_295, k141_62_12, k141_115_13, k141_32_3, k141_66_240, k141_102_36, k141_115_193, k141_119_8, k141_120_107, k141_18_399, k141_82_28, k141_115_206, k141_18_132, k141_115_416, k141_67_6, k141_120_95, k141_31_73, k141_58_154, k141_95_94, k141_48_135, k141_18_317, k141_48_137, k141_66_72, k141_88_43, k141_58_9, k141_120_43, k141_120_44, k141_48_166, k141_48_167, k141_47_88, k141_84_19, k141_84_53, k141_120_71, k141_102_126, k141_88_82, k141_88_81, k141_98_94, k141_58_167, k141_110_54, k141_115_8, k141_48_128, k141_105_76, k141_33_11, k141_61_49, k141_110_279, k141_115_80, k141_32_28, k141_66_169, k141_115_313, k141_115_312, k141_48_52, k141_31_85, k141_55_147, k141_66_173, k141_115_415, k141_115_418, k141_55_124, k141_120_38, k141_115_348, k141_57_18, k141_102_130, k141_58_133, k141_58_188, k141_58_213, k141_58_230, k141_18_33, k141_107_24, k141_55_146